One subsystem of bsubtilis (hollowjellyfish0405/GEM-Analysis-gapseq-AlphaGEM-Zebrafish), a genome-scale metabolic model of an organism or community that the file does not name: 8 reactions and 1 gene.

1. D-Alanine:2-oxoglutarate aminotransferase, EC 2.6.1.21, 2.6.1.10
   2-Oxoglutarate + D-Alanine ⇌ Pyruvate + D-Glutamate  (cytosol)
   Genes: sp_O07597_O07597

2. D-Phenylalanine:2-oxoglutarate aminotransferase, EC 2.6.1.21, 2.6.1.10
   2-Oxoglutarate + D-Phenylalanine ⇌ D-Glutamate + Phenylpyruvate  (cytosol)
   Genes: sp_O07597_O07597

3. D-Aspartate:2-oxoglutarate aminotransferase, EC 2.6.1.21, 2.6.1.10
   4-Hydroxy-2-oxoglutarate + D-Aspartate ⇌ Oxaloacetate + 4-Hydroxy-L-glutamate  (cytosol)
   Genes: sp_O07597_O07597

4. D-Ornithine:2-oxoglutarate aminotransferase, EC 2.6.1.21, 2.6.1.10
   D-Ornithine + 2-Oxo acid ⇌ H+ + 2-Oxo-5-aminovalerate + D-Amino acid  (cytosol)
   Genes: sp_O07597_O07597

5. D-Arginine:2-oxoglutarate aminotransferase, EC 2.6.1.21, 2.6.1.10
   2-Oxo acid + D-Arginine ⇌ H+ + 2-Oxo-5-guanidinopentanoate + D-Amino acid  (cytosol)
   Genes: sp_O07597_O07597

6. D-Lysine:2-oxocarboxylate aminotransferase, EC 2.6.1.21, 2.6.1.10
   D-Lysine + 2-Oxo acid ⇌ H+ + D-Amino acid + 2-Oxo-6-aminocaproate  (cytosol)
   Genes: sp_O07597_O07597

7. D-Lysine:2-oxoglutarate aminotransferase, EC 2.6.1.21, 2.6.1.10
   2-Oxoglutarate + D-Lysine ⇌ L-Glutamate + 2-Oxo-6-aminocaproate  (cytosol)
   Genes: sp_O07597_O07597

8. D-Alanine:2-oxoglutarate aminotransferase, EC 2.6.1.21, 2.6.1.10
   D-Alanine + Crosslinked peptideglycan ⇌ Murein  (cytosol)
   Genes: sp_O07597_O07597

Subsystem: PWY-8448